Purine metabolism in Yarrowia lipolytica
Subsystem of Genome-scale model of Yarrowia lipolytica W29 (Wheeldon-Lab/iyali26_gem), a genome-scale metabolic model of Yarrowia lipolytica. It holds 86 reactions and 60 genes.

1. 3',5'-cyclic-nucleotide phosphodiesterase (R30), EC 3.1.4.17
   H2O + 3',5'-cyclic dAMP => H+_p+1 + dAMP  (cytoplasm)
   Genes: YALI1_A07575g [YALI1A07575g]

2. adenine phosphoribosyltransferase (R114), EC 2.4.2.7
   adenine + PRPP + 5 H+_p+1 => AMP + diphosphate  (cytoplasm)
   Genes: YALI1_D07451g [YALI1D07451g]

3. adenosine monophosphate deaminase (R116), EC 3.5.4.6
   H+_p+1 + H2O + AMP => ammonium + IMP  (cytoplasm)
   Genes: YALI1_E14316g [YALI1E14316g]

4. 5'-nucleotidase (IMP) (R57), EC 3.1.3.5
   H2O + IMP => phosphate + inosine  (cytoplasm)
   Genes: YALI1_E14709g [YALI1E14709g]

5. inosine phosphorylase (R683), EC 2.4.2.1
   phosphate + inosine <=> hypoxanthine + alpha-D-ribose 1-phosphate  (cytoplasm)
   Genes: YALI1_F37714g [YALI1F37714g]

6. hypoxanthine phosphoribosyltransferase (Hypoxanthine) (R414), EC 2.4.2.8
   PRPP + hypoxanthine + 5 H+_p+1 => IMP + diphosphate  (cytoplasm)
   Genes: YALI1_E19958g [YALI1E19958g]

7. adenylosuccinate synthase (R126), EC 6.3.4.4
   IMP + GTP + L-aspartate => 6 H+_p+1 + phosphate + adenylo-succinate + GDP  (cytoplasm)
   Genes: YALI1_E34269g [YALI1E34269g]

8. adenylosuccinate lyase (AICAR) (R124), EC 4.3.2.2
   5'-phosphoribosyl-4-(N-succinocarboxamide)-5-aminoimidazole + 2 H+_p+1 => AICAR + fumarate  (cytoplasm)
   Genes: YALI1_B22614g [YALI1B22614g]

9. phosphoribosylaminoimidazolecarboxamide formyltransferase (R654), EC 2.1.2.3
   AICAR + 10-formyl-THF + 2 H+_p+1 <=> THF + phosphoribosyl-formamido-carboxamide  (cytoplasm)
   Genes: YALI1_D32209g [YALI1D32209g]

10. inosine monophosphate cyclohydrolase (R421), EC 3.5.4.10
   phosphoribosyl-formamido-carboxamide + 2 H+_p+1 <=> H2O + IMP  (cytoplasm)
   Genes: YALI1_D32209g [YALI1D32209g]

11. IMP dehydrogenase (R417), EC 1.1.1.205
   H2O + IMP + NAD => 3 H+_p+1 + NADH + xanthosine-5-phosphate  (cytoplasm)
   Genes: YALI1_D27148g [YALI1D27148g]

12. adenylosuccinate lyase (R125), EC 4.3.2.2
   adenylo-succinate + 4 H+_p+1 <=> AMP + fumarate  (cytoplasm)
   Genes: YALI1_B22614g [YALI1B22614g]

13. allantoinase (R139), EC 3.5.2.5
   H2O + allantoin <=> H+_p+1 + allantoate  (cytoplasm)
   Genes: YALI1_F30479g [YALI1F30479g]

14. Ap4A hydrolase (R149), EC 3.6.1.41
   H2O + P(1),P(4)-bis(5'-adenosyl) tetraphosphate + 2 H+_p+1 <=> 2 ADP  (cytoplasm)
   Genes: COBRAProtein172 [YALI1E38749g]

15. ATP adenylyltransferase (R168)
   H+_p+1 + ADP + GTP => phosphate + P1-(5'-adenosyl),P4-(5'-guanosyl) tetraphosphate  (cytoplasm)
   Genes: YALI1_F37916g [YALI1F37916g]

16. guanine deaminase (R379), EC 3.5.4.3
   H+_p+1 + H2O + guanine => ammonium + 9H-xanthine  (cytoplasm)
   Genes: YALI1_E30496g [YALI1E30496g]

17. purine-nucleoside phosphorylase (xanthosine) (R684), EC 2.4.2.1
   phosphate + xanthosine <=> 9H-xanthine + alpha-D-ribose 1-phosphate  (cytoplasm)
   Genes: YALI1_F37714g [YALI1F37714g]

18. xanthine phosphoribosyltransferase (R800), EC 2.4.2.8
   PRPP + 9H-xanthine + 3 H+_p+1 => diphosphate + xanthosine-5-phosphate  (cytoplasm)
   Genes: YALI1_E19958g [YALI1E19958g]

19. GMP synthase (R369), EC 6.3.5.2
   H2O + L-glutamine + ATP + xanthosine-5-phosphate => L-glutamate + AMP + GMP + diphosphate  (cytoplasm)
   Genes: YALI1_B21070g [YALI1B21070g]

20. guanylate kinase (R381)
   GMP + ATP <=> ADP + GDP  (cytoplasm)
   Genes: YALI1_C23511g [YALI1C23511g]

21. guanylate kinase (GMP:dATP) (R382), EC 2.7.4.8
   GMP + dATP <=> GDP + dADP  (cytoplasm)
   Genes: YALI1_C23511g [YALI1C23511g]

22. nucleoside diphosphate kinase (R590)
   ATP + dADP <=> ADP + dATP  (cytoplasm)
   Genes: YALI1_F12874g [YALI1F12874g]

23. deoxyadenylate kinase (R1085), EC 2.7.4.3
   dAMP + ATP <=> ADP + dADP  (cytoplasm)
   Genes: YALI1_F12969g [YALI1F12969g]

24. 5'-nucleotidase (GMP) (R985), EC 3.1.3.5
   H2O + GMP => phosphate + guanosine  (cytoplasm)
   Genes: COBRAProtein871 [YALI1A07887g] or YALI1_C27229g [YALI1C27229g]

25. gnnuc (R370), EC 3.2.2.1
   guanosine + H2O => D-ribose + guanine  (cytoplasm)
   Genes: YALI1_F05220g [YALI1F05220g]

26. guanine phosphoribosyltransferase (R380), EC 2.4.2.7
   PRPP + guanine + 5 H+_p+1 => GMP + diphosphate  (cytoplasm)
   Genes: YALI1_E19958g [YALI1E19958g]

27. purine-nucleoside phosphorylase (deoxyguanosine) (R679), EC 2.4.2.1
   phosphate + 2'-deoxyguanosine <=> 2-deoxy-D-ribofuranose 1-phosphate + guanine  (cytoplasm)
   Genes: YALI1_F37714g [YALI1F37714g]

28. purine-nucleoside phosphorylase (deoxyadenosine) (R678), EC 2.4.2.1
   phosphate + 2'-deoxyadenosine <=> adenine + 2-deoxy-D-ribofuranose 1-phosphate  (cytoplasm)
   Genes: YALI1_F37714g [YALI1F37714g]

29. purine-nucleoside phosphorylase (adenosine) (R676), EC 2.4.2.1
   phosphate + adenosine <=> adenine + alpha-D-ribose 1-phosphate  (cytoplasm)
   Genes: YALI1_F37714g [YALI1F37714g]

30. phosphopentomutase (R649), EC 5.4.2.2
   alpha-D-ribose 1-phosphate <=> ribose-5-phosphate  (cytoplasm)
   Genes: YALI1_E02832g [YALI1E02832g] or YALI1_E02616g [YALI1E02616g]

31. phosphoribosylpyrophosphate synthetase (R658), EC 2.7.6.1
   ATP + ribose-5-phosphate => 6 H+_p+1 + AMP + PRPP  (cytoplasm)
   Genes: (YALI1_B01428g [YALI1B01428g] and YALI1_E38308g [YALI1E38308g]) or (YALI1_B01428g [YALI1B01428g] and YALI1_F32363g [YALI1F32363g])

32. nucleoside diphosphate kinase (R596), EC 2.7.4.6
   ATP + dIDP <=> ADP + dITP + H+_p+1  (cytoplasm)
   Genes: YALI1_F12874g [YALI1F12874g]

33. phosphoribosyl amino imidazolesuccinocarbozamide synthetase (R650)
   ATP + L-aspartate + phosphoribosyl-carboxy-aminoimidazole <=> H+_p+1 + phosphate + ADP + 5'-phosphoribosyl-4-(N-succinocarboxamide)-5-aminoimidazole  (cytoplasm)
   Genes: YALI1_E39221g [YALI1E39221g]

34. phosphoribosylpyrophosphate amidotransferase (R657), EC 2.4.2.14
   H2O + L-glutamine + PRPP + 4 H+_p+1 => L-glutamate + diphosphate + 5-phosphoribosylamine  (cytoplasm)
   Genes: YALI1_B20153g [YALI1B20153g]

35. phosphoribosylglycinamidine synthetase (R656), EC 6.3.4.13
   ATP + L-glycine + 5-phosphoribosylamine => H+_p+1 + phosphate + ADP + 5-phospho-ribosyl-glycineamide  (cytoplasm)
   Genes: YALI1_F27904g [YALI1F27904g]

36. 5'-nucleotidase (XMP) (R986), EC 3.1.3.5
   H2O + xanthosine-5-phosphate + 2 H+_p+1 => phosphate + xanthosine  (cytoplasm)
   Genes: COBRAProtein871 [YALI1A07887g] or YALI1_C27229g [YALI1C27229g]

37. glycinamide ribotide transformylase (R355), EC 2.1.2.2
   10-formyl-THF + 5-phospho-ribosyl-glycineamide => 5'-phosphoribosyl-N-formylglycineamide + THF  (cytoplasm)
   Genes: YALI1_D03865g [YALI1D03865g]

38. 5'-phosphoribosylformyl glycinamidine synthetase (R59), EC 6.3.5.3
   H2O + L-glutamine + ATP + 5'-phosphoribosyl-N-formylglycineamide => phosphate + L-glutamate + ADP + 5'-phosphoribosyl-N-formylglycineamidine  (cytoplasm)
   Genes: YALI1_F37559g [YALI1F37559g]

39. phopshoribosylaminoimidazole synthetase (R628), EC 6.3.3.1
   ATP + 5'-phosphoribosyl-N-formylglycineamidine => 2 H+_p+1 + phosphate + ADP + 5'-phosphoribosyl-5-aminoimidazole  (cytoplasm)
   Genes: YALI1_F27904g [YALI1F27904g]

40. phosphoribosylaminoimidazole-carboxylase (R653), EC 4.1.1.21
   H2O + CO2 + ATP + 5'-phosphoribosyl-5-aminoimidazole => 3 H+_p+1 + phosphate + ADP + phosphoribosyl-carboxy-aminoimidazole  (cytoplasm)
   Genes: YALI1_B30090g [YALI1B30090g]

41. glycinamide ribonucleotide transformylase (R1892), EC 2.1.2.-
   formate + ATP + 5-phospho-ribosyl-glycineamide => phosphate + ADP + 5'-phosphoribosyl-N-formylglycineamide + H+_p+1  (cytoplasm)
   Genes: YALI1_B30090g [YALI1B30090g]

42. 2'-Deoxyinosine-5'-triphosphate pyrophosphohydrolase (R1952), EC 3.6.1.19
   H2O + dITP => H+_p+1 + diphosphate + 2'-deoxyinosine-5-phosphate  (cytoplasm)
   Genes: YALI1_B29883g [YALI1B29883g]

43. guanosine phosphorylase (R681), EC 2.4.2.1
   phosphate + guanosine <=> guanine + alpha-D-ribose 1-phosphate  (cytoplasm)
   Genes: YALI1_F37714g [YALI1F37714g]

44. purine-nucleoside phosphorylase (deoxyinosine) (R680), EC 2.4.2.1
   phosphate + 2'-deoxyinosine <=> 2-deoxy-D-ribofuranose 1-phosphate + hypoxanthine  (cytoplasm)
   Genes: YALI1_F37714g [YALI1F37714g]

45. xanthine dehydrogenase (R1953), EC 1.17.1.4
   H2O + NAD + 9H-xanthine => H+_p+1 + NADH + urate  (cytoplasm)
   Genes: YALI1_A06640g [YALI1A06640g]

46. urate oxidase (R1954), EC 1.7.3.3
   H2O + oxygen + urate => hydrogen peroxide + 5-hydroxyisourate  (cytoplasm)
   Genes: YALI1_F12895g [YALI1F12895g]

47. hydroxyisourate hydrolase (R1955), EC 3.5.2.17
   H2O + 5-hydroxyisourate => OHCU  (cytoplasm)
   Genes: YALI1_F29836g [YALI1F29836g]

48. OHCU decarboxylase (R1956), EC 4.1.1.97
   OHCU <=> CO2 + allantoin  (cytoplasm)
   Genes: YALI1_A01577g [YALI1A01577g]

49. allantoate amidinohydrolase (R138), EC 3.5.3.4
   H2O + allantoate <=> urea + ureidoglycolic acid  (cytoplasm)
   Genes: YALI1_D22906g [YALI1D22906g]

50. ureidoglycolate hydrolase (R785), EC 3.5.3.19
   ureidoglycolic acid => glyoxylate + urea  (cytoplasm)
   Genes: YALI1_F09856g [YALI1F09856g]

51. 5'-nucleotidase (dAMP) (R980), EC 3.1.3.5
   H2O + dAMP => phosphate + 2'-deoxyadenosine  (cytoplasm)
   Genes: COBRAProtein871 [YALI1A07887g] or YALI1_C27229g [YALI1C27229g]

52. 3',5'-cyclic-nucleotide phosphodiesterase (R31), EC 3.1.4.17
   H2O + 3',5'-cyclic IMP => H+_p+1 + IMP  (cytoplasm)
   Genes: YALI1_A07575g [YALI1A07575g]

53. 3',5'-cyclic-nucleotide phosphodiesterase (R33), EC 3.1.4.17
   H2O + 3',5'-cyclic CMP => H+_p+1 + CMP  (cytoplasm)
   Genes: YALI1_A07575g [YALI1A07575g]

54. adenosylmethionine-8-amino-7-oxononanoate transaminase (R119), EC 2.6.1.62
   8-amino-7-oxononanoate + S-adenosyl-L-methionine <=> 7,8-diaminononanoate + S-adenosyl-4-methylthio-2-oxobutanoate  (cytoplasm)
   Genes: YALI1_E25585g [YALI1E25585g] or YALI1_A08546g [YALI1A08546g] or YALI1_C07360g [YALI1C07360g]

55. adenylate cyclase (R120), EC 4.6.1.1
   ATP => 3',5'-cyclic AMP + diphosphate  (cytoplasm)
   Genes: YALI1_B24424g [YALI1B24424g]

56. 3',5'-cyclic-nucleotide phosphodiesterase (R29), EC 3.1.4.17
   H2O + 3',5'-cyclic AMP => H+_p+1 + AMP  (cytoplasm)
   Genes: YALI1_E38561g [YALI1E38561g] or YALI1_A07575g [YALI1A07575g]

57. adenylate kinase (R121)
   AMP + ATP <=> 2 ADP  (cytoplasm)
   Genes: YALI1_B01136g [YALI1B01136g]

58. adenylate kinase (R122)
   ATP + AMP <=> 2 ADP  (mitochondria)
   Genes: YALI1_F33951g [YALI1F33951g]

59. adenylate kinase (GTP) (R123)
   AMP + GTP <=> ADP + GDP  (mitochondria)
   Genes: YALI1_F33951g [YALI1F33951g]

60. ATP adenylyltransferase (R167), EC 2.7.7.53
   ATP + ADP => 3 H+_p+1 + phosphate + P(1),P(4)-bis(5'-adenosyl) tetraphosphate  (cytoplasm)
   Genes: YALI1_F37916g [YALI1F37916g]

61. ATP adenylyltransferase (R169)
   GTP + GDP => 3 H+_p+1 + phosphate + P(1),P(4)-bis(5'-guanosyl) tetraphosphate  (cytoplasm)
   Genes: YALI1_F37916g [YALI1F37916g]

62. NAD nucleosidase nuclear (R567), EC 3.2.2.5
   H2O + NAD => 3 H+_p+1 + ADP-ribose + nicotinamide  (nucleus)
   Genes: YALI1_D26320g [YALI1D26320g] or YALI1_D02416g [YALI1D02416g] or YALI1_F15334g [YALI1F15334g] or YALI1_B11519g [YALI1B11519g] or YALI1_B19567g [YALI1B19567g] or YALI1_B27009g [YALI1B27009g] or YALI1_D13790g [YALI1D13790g]

63. nucleoside diphosphatase (R583), EC 3.6.1.5
   H2O + ADP => H+_p+1 + phosphate + AMP  (cytoplasm)
   Genes: YALI1_C27061g [YALI1C27061g]

64. nucleoside diphosphatase (R584), EC 3.6.1.5
   H2O + GDP => H+_p+1 + phosphate + GMP  (cytoplasm)
   Genes: YALI1_C27061g [YALI1C27061g]

65. nucleoside diphosphate kinase (R594)
   ATP + GDP <=> ADP + GTP  (cytoplasm)
   Genes: YALI1_F12874g [YALI1F12874g]

66. nucleoside triphosphatase (R598), EC 3.6.1.5
   H2O + GTP => H+_p+1 + phosphate + GDP  (cytoplasm)
   Genes: YALI1_C27061g [YALI1C27061g]

67. purine-nucleoside phosphorylase (adenosine) (R677), EC 2.4.2.1
   phosphate + adenosine <=> adenine + alpha-D-ribose 1-phosphate  (mitochondria)
   Genes: YALI1_F37714g [YALI1F37714g]

68. guanosine phosphorylase (R682), EC 2.4.2.1
   phosphate + guanosine <=> alpha-D-ribose 1-phosphate + guanine  (mitochondria)
   Genes: YALI1_F37714g [YALI1F37714g]

69. ribonucleoside-triphosphate reductase (ATP) (R702), EC 1.17.4.2
   ATP + TRX1 => H2O + dATP + TRX1-disulphide  (cytoplasm)
   Genes: YALI1_F02309g [YALI1F02309g]

70. ribonucleoside-triphosphate reductase (GTP) (R704), EC 1.17.4.2
   GTP + TRX1 => H2O + TRX1-disulphide + dGTP  (cytoplasm)
   Genes: YALI1_F02309g [YALI1F02309g]

71. nucleoside diphosphate kinase (R592)
   ATP + dGDP <=> ADP + dGTP  (cytoplasm)
   Genes: YALI1_F12874g [YALI1F12874g]

72. 2'-Deoxyguanosine 5'-triphosphate diphosphohydrolase (R1945), EC 3.6.1.19
   H2O + dGTP => H+_p+1 + diphosphate + dGMP  (cytoplasm)
   Genes: YALI1_B29883g [YALI1B29883g]

73. deoxyguanylate kinase (dGMP:ATP) (R261), EC 2.7.4.8
   ATP + dGMP <=> ADP + dGDP  (cytoplasm)
   Genes: YALI1_C23511g [YALI1C23511g]

74. 5'-nucleotidase (dGMP) (R982), EC 3.1.3.5
   H2O + dGMP => phosphate + 2'-deoxyguanosine  (cytoplasm)
   Genes: COBRAProtein871 [YALI1A07887g] or YALI1_C27229g [YALI1C27229g]

75. ribonucleotide reductase (R706), EC 1.17.4.1
   ADP + TRX1 => H2O + dADP + TRX1-disulphide  (cytoplasm)
   Genes: YALI1_D04261g [YALI1D04261g] or YALI1_F39330g [YALI1F39330g] or YALI1_B05072g [YALI1B05072g]

76. ribonucleotide reductase (R710), EC 1.17.4.1
   GDP + TRX1 => H2O + dGDP + TRX1-disulphide  (cytoplasm)
   Genes: YALI1_D04261g [YALI1D04261g] or YALI1_F39330g [YALI1F39330g] or YALI1_B05072g [YALI1B05072g]

77. 5'-nucleotidase (AMP) (R979), EC 3.1.3.5
   H2O + AMP => phosphate + adenosine  (cytoplasm)
   Genes: COBRAProtein871 [YALI1A07887g] or YALI1_C27229g [YALI1C27229g]

78. adenosine kinase (R115), EC 2.7.1.20
   ATP + adenosine => H+_p+1 + AMP + ADP  (cytoplasm)
   Genes: YALI1_F30754g [YALI1F30754g]

79. ADP-ribose ribophosphohydrolase (R1912), EC 3.6.1.13
   H2O + ADP-ribose => AMP + ribose-5-phosphate  (cytoplasm)
   Genes: YALI1_F33579g [YALI1F33579g]

80. GTP diphosphohydrolase (diphosphate-forming); (R1934), EC 3.6.1.19
   H2O + GTP => H+_p+1 + GMP + diphosphate  (cytoplasm)
   Genes: YALI1_B29883g [YALI1B29883g]

81. GTP diphosphate-lyase (cyclizing; 3',5'-cyclic-GMP-forming) (R1935), EC 4.6.1.1
   H2O + GTP => H+_p+1 + 3',5'-cyclic GMP + diphosphate  (cytoplasm)
   Genes: YALI1_B24424g [YALI1B24424g]

82. 3',5'-cyclic-nucleotide phosphodiesterase (R32), EC 3.1.4.17
   H2O + 3',5'-cyclic GMP => H+_p+1 + GMP  (cytoplasm)
   Genes: YALI1_A07575g [YALI1A07575g]

83. nucleoside diphosphatase (R588), EC 3.6.1.5
   H2O + IDP => H+_p+1 + phosphate + IMP  (cytoplasm)
   Genes: YALI1_C27061g [YALI1C27061g]

84. nucleoside diphosphate kinase (R595)
   ATP + IDP <=> ADP + ITP  (cytoplasm)
   Genes: YALI1_F12874g [YALI1F12874g]

85. nucleoside triphosphatase (R601), EC 3.6.1.5
   H2O + ITP => H+_p+1 + phosphate + IDP  (cytoplasm)
   Genes: YALI1_C27061g [YALI1C27061g]

86. Inosine 5'-triphosphate pyrophosphohydrolase (R1944), EC 3.6.1.19
   H2O + ITP => H+_p+1 + IMP + diphosphate  (cytoplasm)
   Genes: YALI1_B29883g [YALI1B29883g]

Genes: YALI1_E38561g, YALI1_A07575g, YALI1_E14709g, YALI1_F37559g, YALI1_D07451g, YALI1_F30754g, YALI1_E14316g, YALI1_E25585g, YALI1_A08546g, YALI1_C07360g, YALI1_B24424g, YALI1_B01136g, YALI1_F33951g, YALI1_B22614g, YALI1_E34269g, YALI1_D22906g, YALI1_F30479g, COBRAProtein172, YALI1_F37916g, YALI1_C23511g, YALI1_D03865g, YALI1_B21070g, YALI1_F05220g, YALI1_E30496g, YALI1_E19958g, YALI1_D27148g, YALI1_D32209g, YALI1_D26320g, YALI1_D02416g, YALI1_F15334g, YALI1_B11519g, YALI1_B19567g, YALI1_B27009g, YALI1_D13790g, YALI1_C27061g, YALI1_F12874g, YALI1_F27904g, YALI1_E02832g, YALI1_E02616g, YALI1_E39221g, YALI1_B30090g, YALI1_B20153g, YALI1_B01428g, YALI1_E38308g, YALI1_F32363g, YALI1_F37714g, YALI1_F02309g, YALI1_D04261g, YALI1_F39330g, YALI1_B05072g, YALI1_F09856g, COBRAProtein871, YALI1_C27229g, YALI1_F12969g, YALI1_F33579g, YALI1_B29883g, YALI1_A06640g, YALI1_F12895g, YALI1_F29836g, YALI1_A01577g